Metabolic pathways - Lichenihabitans sp. PAMC28606 (part 4 of 8)
KEGG pathway liz01100
Organism: Lichenihabitans sp. PAMC28606 (Prokaryotes > Bacteria > Alphaproteobacteria > Lichenihabitans)
Projected from a reference pathway through KEGG orthologs, so not all of it need apply to this organism.

[Cobalamin biosynthesis, cobyrinate a,c-diamide => cobalamin (module M00122, partly present)]
Step 3: Adenosyl cobyrinate hexaamide <=> Adenosyl cobinamide. ATP + Adenosyl cobyrinate hexaamide + (R)-1-Aminopropan-2-ol <=> ADP + Orthophosphate + Adenosyl cobinamide (R07302, EC 6.3.1.10). Catalysed by cobalamin biosynthesis protein CobC: cobD (LGH83_09400); adenosylcobinamide-phosphate synthase: cbiB (LGH83_09395).
Step 4: Adenosyl cobinamide <=> Adenosyl cobinamide phosphate. Adenosyl cobinamide + ATP <=> Adenosyl cobinamide phosphate + ADP (R05221, EC 2.7.1.156). Catalysed by adenosylcobinamide kinase / adenosylcobinamide-phosphate guanylyltransferase: cobU (LGH83_10505). Alternatively: Adenosyl cobinamide + GTP <=> Adenosyl cobinamide phosphate + GDP (R06558, EC 2.7.1.156). Catalysed by adenosylcobinamide kinase / adenosylcobinamide-phosphate guanylyltransferase: cobU.
Alternative to steps 3-4: Adenosyl cobyrinate hexaamide <=> Adenosyl cobinamide phosphate. Adenosyl cobyrinate hexaamide + D-1-Aminopropan-2-ol O-phosphate + ATP <=> Adenosyl cobinamide phosphate + ADP + Orthophosphate (R06529, EC 6.3.1.10). Catalysed by cobalamin biosynthesis protein CobC: cobD; adenosylcobinamide-phosphate synthase: cbiB.
Step 5: Adenosyl cobinamide phosphate <=> Adenosine-GDP-cobinamide. Adenosyl cobinamide phosphate + GTP <=> Adenosine-GDP-cobinamide + Diphosphate (R05222, EC 2.7.7.62). Catalysed by adenosylcobinamide kinase / adenosylcobinamide-phosphate guanylyltransferase: cobU.
Step 6: New starting compound: Dimethylbenzimidazole <=> N1-(5-Phospho-alpha-D-ribosyl)-5,6-dimethylbenzimidazole. Nicotinate D-ribonucleotide + Dimethylbenzimidazole <=> Nicotinate + N1-(5-Phospho-alpha-D-ribosyl)-5,6-dimethylbenzimidazole + H+ (R04148, EC 2.4.2.21). Catalysed by nicotinate-nucleotide--dimethylbenzimidazole phosphoribosyltransferase: cobT (LGH83_04915).
Step 7: N1-(5-Phospho-alpha-D-ribosyl)-5,6-dimethylbenzimidazole <=> alpha-Ribazole. Reaction R04594. No gene is listed for this step.
Step 8: Adenosine-GDP-cobinamide + alpha-Ribazole <=> Cobamide coenzyme. Cobamide coenzyme + GMP <=> Adenosine-GDP-cobinamide + alpha-Ribazole (R05223, EC 2.7.8.26). Catalysed by adenosylcobinamide-GDP ribazoletransferase: cobS (LGH83_04920).

[Riboflavin biosynthesis, plants and bacteria, GTP => riboflavin/FMN/FAD (module M00125, partly present)]
Step 1: GTP <=> 2,5-Diamino-6-(5-phospho-D-ribosylamino)pyrimidin-4(3H)-one. GTP + 4 H2O <=> Formate + 2,5-Diamino-6-(5-phospho-D-ribosylamino)pyrimidin-4(3H)-one + 2 Orthophosphate (R00425, EC 3.5.4.25). Catalysed by 3,4-dihydroxy 2-butanone 4-phosphate synthase / GTP cyclohydrolase II: ribB (LGH83_15835).
Step 2: 2,5-Diamino-6-(5-phospho-D-ribosylamino)pyrimidin-4(3H)-one <=> 5-Amino-6-(5'-phosphoribosylamino)uracil. 2,5-Diamino-6-(5-phospho-D-ribosylamino)pyrimidin-4(3H)-one + H2O <=> 5-Amino-6-(5'-phosphoribosylamino)uracil + Ammonia (R03459, EC 3.5.4.26). Catalysed by diaminohydroxyphosphoribosylaminopyrimidine deaminase / 5-amino-6-(5-phosphoribosylamino)uracil reductase: ribD (LGH83_03130).
Step 3: 5-Amino-6-(5'-phosphoribosylamino)uracil <=> 5-Amino-6-(5'-phospho-D-ribitylamino)uracil. 5-Amino-6-(5'-phospho-D-ribitylamino)uracil + NADP+ <=> 5-Amino-6-(5'-phosphoribosylamino)uracil + NADPH + H+ (R03458, EC 1.1.1.193). Catalysed by diaminohydroxyphosphoribosylaminopyrimidine deaminase / 5-amino-6-(5-phosphoribosylamino)uracil reductase: ribD.
Step 4: 5-Amino-6-(5'-phospho-D-ribitylamino)uracil <=> 5-Amino-6-(1-D-ribitylamino)uracil. Reaction R07280. No gene is listed for this step.
Step 5: New starting compound: D-Ribulose 5-phosphate <=> L-3,4-Dihydroxybutan-2-one 4-phosphate. D-Ribulose 5-phosphate <=> L-3,4-Dihydroxybutan-2-one 4-phosphate + Formate (R07281, EC 4.1.99.12). Catalysed by 3,4-dihydroxy 2-butanone 4-phosphate synthase / GTP cyclohydrolase II: ribB.
Step 6: 5-Amino-6-(1-D-ribitylamino)uracil + L-3,4-Dihydroxybutan-2-one 4-phosphate <=> 6,7-Dimethyl-8-(D-ribityl)lumazine. 5-Amino-6-(1-D-ribitylamino)uracil + L-3,4-Dihydroxybutan-2-one 4-phosphate <=> 6,7-Dimethyl-8-(D-ribityl)lumazine + 2 H2O + Orthophosphate (R04457, EC 2.5.1.78). Catalysed by 6,7-dimethyl-8-ribityllumazine synthase: ribH (LGH83_03120).
Step 7: 6,7-Dimethyl-8-(D-ribityl)lumazine <=> Riboflavin. 2 6,7-Dimethyl-8-(D-ribityl)lumazine <=> Riboflavin + 5-Amino-6-(1-D-ribitylamino)uracil (R00066, EC 2.5.1.9). Catalysed by riboflavin synthase: LGH83_03125.
Step 8: Riboflavin <=> FMN. ATP + Riboflavin <=> ADP + FMN (R00549, EC 2.7.1.26). Catalysed by riboflavin kinase / FMN adenylyltransferase: LGH83_01445.
Step 9: FMN <=> FAD. ATP + FMN <=> Diphosphate + FAD (R00161, EC 2.7.7.2). Catalysed by riboflavin kinase / FMN adenylyltransferase: LGH83_01445.

[Deoxyribonucleotide biosynthesis, ADP/GDP/CDP/UDP => dATP/dGTP/dCTP/dUTP (module M00053, partly present)]
Step 1: ADP <=> dADP. dADP + Thioredoxin disulfide + H2O <=> Thioredoxin + ADP (R02017, EC 1.17.4.1). Catalysed by ribonucleoside-diphosphate reductase alpha chain: LGH83_02495.
Step 2: dADP <=> dATP. ATP + dADP <=> ADP + dATP (R01137, EC 2.7.4.6). Catalysed by nucleoside-diphosphate kinase: ndk.
Step 3: New starting compound: GDP <=> dGDP. dGDP + Thioredoxin disulfide + H2O <=> GDP + Thioredoxin (R02019, EC 1.17.4.1). Catalysed by ribonucleoside-diphosphate reductase alpha chain: LGH83_02495.
Step 4: dGDP <=> dGTP. ATP + dGDP <=> ADP + dGTP (R01857, EC 2.7.4.6). Catalysed by nucleoside-diphosphate kinase: ndk.
Step 5: New starting compound: CDP <=> dCDP. dCDP + Thioredoxin disulfide + H2O <=> Thioredoxin + CDP (R02024, EC 1.17.4.1). Catalysed by ribonucleoside-diphosphate reductase alpha chain: LGH83_02495.
Step 6: dCDP <=> dCTP. ATP + dCDP <=> ADP + dCTP (R02326, EC 2.7.4.6). Catalysed by nucleoside-diphosphate kinase: ndk.
Step 7: New starting compound: UDP <=> dUDP. dUDP + Thioredoxin disulfide + H2O <=> Thioredoxin + UDP (R02018, EC 1.17.4.1). Catalysed by ribonucleoside-diphosphate reductase alpha chain: LGH83_02495.
Step 8: dUDP <=> dUTP. ATP + dUDP <=> ADP + dUTP (R02331, EC 2.7.4.6). Catalysed by nucleoside-diphosphate kinase: ndk.

[KDO2-lipid A biosynthesis, Raetz pathway, LpxL-LpxM type (module M00060, partly present)]
Step 1: UDP-N-acetyl-alpha-D-glucosamine <=> UDP-3-O-(3-hydroxytetradecanoyl)-N-acetylglucosamine. (3R)-3-Hydroxytetradecanoyl-[acyl-carrier protein] + UDP-N-acetyl-alpha-D-glucosamine <=> Acyl-carrier protein + UDP-3-O-(3-hydroxytetradecanoyl)-N-acetylglucosamine (R04567, EC 2.3.1.129). Catalysed by UDP-N-acetylglucosamine acyltransferase: lpxA (LGH83_04115).
Step 2: UDP-3-O-(3-hydroxytetradecanoyl)-N-acetylglucosamine <=> UDP-3-O-(3-hydroxytetradecanoyl)-D-glucosamine. UDP-3-O-(3-hydroxytetradecanoyl)-N-acetylglucosamine + H2O <=> UDP-3-O-(3-hydroxytetradecanoyl)-D-glucosamine + Acetate (R04587, EC 3.5.1.108). Catalysed by UDP-3-O-[3-hydroxymyristoyl] N-acetylglucosamine deacetylase: lpxC (LGH83_00520).
Step 3: UDP-3-O-(3-hydroxytetradecanoyl)-D-glucosamine <=> UDP-2,3-bis(3-hydroxytetradecanoyl)glucosamine. UDP-3-O-(3-hydroxytetradecanoyl)-D-glucosamine + (3R)-3-Hydroxytetradecanoyl-[acyl-carrier protein] <=> UDP-2,3-bis(3-hydroxytetradecanoyl)glucosamine + Acyl-carrier protein (R04550, EC 2.3.1.191). Catalysed by UDP-3-O-[3-hydroxymyristoyl] glucosamine N-acyltransferase: lpxD (LGH83_04125).
Step 4: UDP-2,3-bis(3-hydroxytetradecanoyl)glucosamine <=> Lipid X. Reaction R04549. No gene is listed for this step.
Step 5: UDP-2,3-bis(3-hydroxytetradecanoyl)glucosamine + Lipid X <=> Lipid A disaccharide. UDP-2,3-bis(3-hydroxytetradecanoyl)glucosamine + Lipid X <=> UDP + Lipid A disaccharide (R04606, EC 2.4.1.182). Catalysed by lipid-A-disaccharide synthase: lpxB (LGH83_04110).
Step 6: Lipid A disaccharide <=> 2,3,2'3'-Tetrakis(3-hydroxytetradecanoyl)-D-glucosaminyl-1,6-beta-D-glucosamine 1,4'-bisphosphate. ATP + Lipid A disaccharide <=> ADP + 2,3,2'3'-Tetrakis(3-hydroxytetradecanoyl)-D-glucosaminyl-1,6-beta-D-glucosamine 1,4'-bisphosphate (R04657, EC 2.7.1.130). Catalysed by tetraacyldisaccharide 4'-kinase: lpxK (LGH83_00655).
Step 7: 2,3,2'3'-Tetrakis(3-hydroxytetradecanoyl)-D-glucosaminyl-1,6-beta-D-glucosamine 1,4'-bisphosphate <=> 3-Deoxy-D-manno-octulosonyl-lipid IV(A). 2,3,2'3'-Tetrakis(3-hydroxytetradecanoyl)-D-glucosaminyl-1,6-beta-D-glucosamine 1,4'-bisphosphate + CMP-3-deoxy-D-manno-octulosonate <=> 3-Deoxy-D-manno-octulosonyl-lipid IV(A) + CMP (R04658, EC 2.4.99.12). Catalysed by 3-deoxy-D-manno-octulosonic-acid transferase: LGH83_00660.
Step 8: 3-Deoxy-D-manno-octulosonyl-lipid IV(A) <=> KDO2-lipid IVA. 3-Deoxy-D-manno-octulosonyl-lipid IV(A) + CMP-3-deoxy-D-manno-octulosonate <=> KDO2-lipid IVA + CMP (R05074, EC 2.4.99.13). Catalysed by 3-deoxy-D-manno-octulosonic-acid transferase: LGH83_00660.
Step 9: KDO2-lipid IVA <=> Lauroyl-KDO2-lipid IV(A). Dodecanoyl-[acyl-carrier protein] + KDO2-lipid IVA <=> Lauroyl-KDO2-lipid IV(A) + Acyl-carrier protein (R05146, EC 2.3.1.241). Catalysed by Kdo2-lipid IVA lauroyltransferase/acyltransferase: LGH83_04240, LGH83_04330.
Step 10: Lauroyl-KDO2-lipid IV(A) <=> KDO2-lipid A. Reaction R05075. No gene is listed for this step.

[Methionine biosynthesis, aspartate => homoserine => methionine (module M00017, partly present)]
Step 1: L-Aspartate <=> 4-Phospho-L-aspartate. Reaction R00480 (LGH83_00490), as in step 1 of module M00016.
Step 2: 4-Phospho-L-aspartate <=> L-Aspartate 4-semialdehyde. Reaction R02291 (LGH83_09910), as in step 2 of module M00016.
Step 3: L-Aspartate 4-semialdehyde <=> L-Homoserine. Reaction R01773 (LGH83_02735), as in step 3 of module M00018. Alternatively: Reaction R01775 (LGH83_02735), as in step 3 of module M00018.
Step 4: L-Homoserine <=> O-Succinyl-L-homoserine. Succinyl-CoA + L-Homoserine <=> CoA + O-Succinyl-L-homoserine (R01777, EC 2.3.1.46). Catalysed by homoserine O-acetyltransferase/O-succinyltransferase: LGH83_00225, LGH83_06055; homoserine O-succinyltransferase/O-acetyltransferase: LGH83_11370.
Step 5: O-Succinyl-L-homoserine <=> L-Cystathionine. Reaction R03260. No gene is listed for this step.
Step 6: From the product of step 3: L-Homoserine <=> O-Phospho-L-homoserine. Reaction R01771 (LGH83_10480), as in step 4 of module M00018.
Step 7: O-Phospho-L-homoserine <=> L-Cystathionine. Reaction R13363. No gene is listed for this step.
Step 8: L-Cystathionine <=> L-Homocysteine. L-Cystathionine + H2O <=> L-Homocysteine + Ammonia + Pyruvate (R01286, EC 4.4.1.13). Catalysed by cysteine-S-conjugate beta-lyase: metC (LGH83_02540).
Step 9: L-Homocysteine <=> L-Methionine. 5-Methyltetrahydrofolate + L-Homocysteine <=> Tetrahydrofolate + L-Methionine (R00946, EC 2.1.1.13). Catalysed by 5-methyltetrahydrofolate--homocysteine methyltransferase: metH (LGH83_16425).

[Heme biosynthesis, plants and bacteria, glutamate => heme (module M00121, partly present)]
Step 1: L-Glutamate <=> L-Glutamyl-tRNA(Glu). tRNA(Glu) + L-Glutamate + ATP <=> L-Glutamyl-tRNA(Glu) + Diphosphate + AMP (R05578, EC 6.1.1.17). Catalysed by glutamyl-tRNA synthetase: LGH83_03560, gltX (LGH83_04880).
Step 2: L-Glutamyl-tRNA(Glu) <=> (S)-4-Amino-5-oxopentanoate. Reaction R04109. No gene is listed for this step.
Step 3: (S)-4-Amino-5-oxopentanoate <=> 5-Aminolevulinate. Reaction R02272. No gene is listed for this step.
Step 4: 5-Aminolevulinate <=> Porphobilinogen. 2 5-Aminolevulinate <=> Porphobilinogen + 2 H2O (R00036, EC 4.2.1.24). Catalysed by porphobilinogen synthase: hemB (LGH83_03960).
Step 5: Porphobilinogen <=> Hydroxymethylbilane. 4 Porphobilinogen + H2O <=> Hydroxymethylbilane + 4 Ammonia (R00084, EC 2.5.1.61). Catalysed by hydroxymethylbilane synthase: hemC (LGH83_05590).
Step 6: Hydroxymethylbilane <=> Uroporphyrinogen III. Hydroxymethylbilane <=> Uroporphyrinogen III + H2O (R03165, EC 4.2.1.75). Catalysed by uroporphyrinogen-III synthase: LGH83_05595.
Step 7: Uroporphyrinogen III <=> Coproporphyrinogen III. Uroporphyrinogen III <=> Coproporphyrinogen III + 4 CO2 (R03197, EC 4.1.1.37). Catalysed by uroporphyrinogen decarboxylase: hemE (LGH83_13195).
Step 8: Coproporphyrinogen III <=> Protoporphyrinogen IX. Coproporphyrinogen III + Oxygen <=> Protoporphyrinogen IX + 2 CO2 + 2 H2O (R03220, EC 1.3.3.3). Catalysed by coproporphyrinogen III oxidase: hemF (LGH83_10360).
Step 9: Protoporphyrinogen IX <=> Protoporphyrin. Protoporphyrinogen IX + 3 Acceptor <=> Protoporphyrin + 3 Reduced acceptor (R12605, EC 1.3.99.-). Catalysed by protoporphyrinogen IX oxidase: hemJ (LGH83_13200).
Step 10: Protoporphyrin <=> Heme. Protoporphyrin + Fe2+ <=> Heme + 2 H+ (R00310, EC 4.98.1.1). Catalysed by protoporphyrin/coproporphyrin ferrochelatase: hemH (LGH83_06180).

[C5 isoprenoid biosynthesis, non-mevalonate pathway (module M00096, partly present)]
Step 1: D-Glyceraldehyde 3-phosphate + Pyruvate <=> 1-Deoxy-D-xylulose 5-phosphate. Pyruvate + D-Glyceraldehyde 3-phosphate <=> 1-Deoxy-D-xylulose 5-phosphate + CO2 (R05636, EC 2.2.1.7). Catalysed by 1-deoxy-D-xylulose-5-phosphate synthase: dxs (LGH83_01805).
Step 2: 1-Deoxy-D-xylulose 5-phosphate <=> 2-C-Methyl-D-erythritol 4-phosphate. 2-C-Methyl-D-erythritol 4-phosphate + NADP+ <=> 1-Deoxy-D-xylulose 5-phosphate + NADPH + H+ (R05688, EC 1.1.1.267). Catalysed by 1-deoxy-D-xylulose-5-phosphate reductoisomerase: dxr (LGH83_04140).
Step 3: 2-C-Methyl-D-erythritol 4-phosphate <=> 4-(Cytidine 5'-diphospho)-2-C-methyl-D-erythritol. 2-C-Methyl-D-erythritol 4-phosphate + CTP <=> 4-(Cytidine 5'-diphospho)-2-C-methyl-D-erythritol + Diphosphate (R05633, EC 2.7.7.60). Catalysed by 2-C-methyl-D-erythritol 4-phosphate cytidylyltransferase / 2-C-methyl-D-erythritol 2,4-cyclodiphosphate synthase: LGH83_02395.
Step 4: 4-(Cytidine 5'-diphospho)-2-C-methyl-D-erythritol <=> 2-Phospho-4-(cytidine 5'-diphospho)-2-C-methyl-D-erythritol. 4-(Cytidine 5'-diphospho)-2-C-methyl-D-erythritol + ATP <=> 2-Phospho-4-(cytidine 5'-diphospho)-2-C-methyl-D-erythritol + ADP (R05634, EC 2.7.1.148). Catalysed by 4-diphosphocytidyl-2-C-methyl-D-erythritol kinase: LGH83_00915.
Step 5: 2-Phospho-4-(cytidine 5'-diphospho)-2-C-methyl-D-erythritol <=> 2-C-Methyl-D-erythritol 2,4-cyclodiphosphate. 2-Phospho-4-(cytidine 5'-diphospho)-2-C-methyl-D-erythritol <=> 2-C-Methyl-D-erythritol 2,4-cyclodiphosphate + CMP (R05637, EC 4.6.1.12). Catalysed by 2-C-methyl-D-erythritol 4-phosphate cytidylyltransferase / 2-C-methyl-D-erythritol 2,4-cyclodiphosphate synthase: LGH83_02395.
Step 6: 2-C-Methyl-D-erythritol 2,4-cyclodiphosphate <=> 1-Hydroxy-2-methyl-2-butenyl 4-diphosphate. 2-C-Methyl-D-erythritol 2,4-cyclodiphosphate + 2 Reduced ferredoxin <=> 1-Hydroxy-2-methyl-2-butenyl 4-diphosphate + H2O + 2 Oxidized ferredoxin (R08689, EC 1.17.7.1). Catalysed by (E)-4-hydroxy-3-methylbut-2-enyl-diphosphate synthase: ispG (LGH83_12175). Alternatively: 1-Hydroxy-2-methyl-2-butenyl 4-diphosphate + H2O + Oxidized flavodoxin <=> 2-C-Methyl-D-erythritol 2,4-cyclodiphosphate + Reduced flavodoxin (R10859, EC 1.17.7.3). Catalysed by (E)-4-hydroxy-3-methylbut-2-enyl-diphosphate synthase: ispG.
Step 7: 1-Hydroxy-2-methyl-2-butenyl 4-diphosphate <=> Isopentenyl diphosphate. 1-Hydroxy-2-methyl-2-butenyl 4-diphosphate + 2 Reduced ferredoxin + 2 H+ <=> Isopentenyl diphosphate + 2 Oxidized ferredoxin + H2O (R05884, EC 1.17.7.4). Catalysed by 4-hydroxy-3-methylbut-2-en-1-yl diphosphate reductase: ispH (LGH83_05710), ispH (LGH83_14575).
Step 8: Isopentenyl diphosphate <=> Dimethylallyl diphosphate. Reaction R01123. No gene is listed for this step.

[Pimeloyl-ACP biosynthesis, BioC-BioH pathway, malonyl-ACP => pimeloyl-ACP (module M00572, partly present)]
Step 1: Malonyl-[acyl-carrier protein] <=> Malonyl-[acp] methyl ester. Reaction R09543. No gene is listed for this step.
Step 2: Malonyl-[acp] methyl ester <=> 3-Ketoglutaryl-[acp] methyl ester. Malonyl-[acp] methyl ester + Malonyl-[acyl-carrier protein] <=> 3-Ketoglutaryl-[acp] methyl ester + CO2 + Acyl-carrier protein (R10115, EC 2.3.1.179, 2.3.1.41). Catalysed by 3-oxoacyl-[acyl-carrier-protein] synthase I: fabB; 3-oxoacyl-[acyl-carrier-protein] synthase II: fabF.
Step 3: 3-Ketoglutaryl-[acp] methyl ester <=> 3-Hydroxyglutaryl-[acp] methyl ester. 3-Ketoglutaryl-[acp] methyl ester + NADPH + H+ <=> 3-Hydroxyglutaryl-[acp] methyl ester + NADP+ (R10116, EC 1.1.1.100). Catalysed by 3-oxoacyl-[acyl-carrier protein] reductase: fabG, LGH83_09220, LGH83_09320, LGH83_11355, LGH83_14255, LGH83_14905, LGH83_15275, LGH83_15280, LGH83_18250.
Step 4: 3-Hydroxyglutaryl-[acp] methyl ester <=> Enoylglutaryl-[acp] methyl ester. 3-Hydroxyglutaryl-[acp] methyl ester <=> Enoylglutaryl-[acp] methyl ester + H2O (R10117, EC 4.2.1.59). Catalysed by 3-hydroxyacyl-[acyl-carrier-protein] dehydratase: fabZ.
Step 5: Enoylglutaryl-[acp] methyl ester <=> Glutaryl-[acp] methyl ester. Enoylglutaryl-[acp] methyl ester + NADPH + H+ <=> Glutaryl-[acp] methyl ester + NADP+ (R10118, EC 1.3.1.10). Catalysed by enoyl-[acyl-carrier protein] reductase I: fabI.
Step 6: Glutaryl-[acp] methyl ester <=> 3-Ketopimeloyl-[acp] methyl ester. Glutaryl-[acp] methyl ester + Malonyl-[acyl-carrier protein] <=> 3-Ketopimeloyl-[acp] methyl ester + CO2 + Acyl-carrier protein (R10119, EC 2.3.1.179, 2.3.1.41). Catalysed by 3-oxoacyl-[acyl-carrier-protein] synthase I: fabB; 3-oxoacyl-[acyl-carrier-protein] synthase II: fabF.
Step 7: 3-Ketopimeloyl-[acp] methyl ester <=> 3-Hydroxypimeloyl-[acp] methyl ester. 3-Ketopimeloyl-[acp] methyl ester + NADPH + H+ <=> 3-Hydroxypimeloyl-[acp] methyl ester + NADP+ (R10120, EC 1.1.1.100). Catalysed by 3-oxoacyl-[acyl-carrier protein] reductase: fabG, LGH83_09220, LGH83_09320, LGH83_11355, LGH83_14255, LGH83_14905, LGH83_15275, LGH83_15280, LGH83_18250.
Step 8: 3-Hydroxypimeloyl-[acp] methyl ester <=> Enoylpimeloyl-[acp] methyl ester. 3-Hydroxypimeloyl-[acp] methyl ester <=> Enoylpimeloyl-[acp] methyl ester + H2O (R10121, EC 4.2.1.59). Catalysed by 3-hydroxyacyl-[acyl-carrier-protein] dehydratase: fabZ.
Step 9: Enoylpimeloyl-[acp] methyl ester <=> Pimeloyl-[acyl-carrier protein] methyl ester. Enoylpimeloyl-[acp] methyl ester + NADPH + H+ <=> Pimeloyl-[acyl-carrier protein] methyl ester + NADP+ (R10122, EC 1.3.1.10). Catalysed by enoyl-[acyl-carrier protein] reductase I: fabI.
Step 10: Pimeloyl-[acyl-carrier protein] methyl ester <=> Pimeloyl-[acyl-carrier protein]. Reaction R09725. No gene is listed for this step.

[Formaldehyde assimilation, serine pathway (module M00346, partly present)]
Step 1: Glycine <=> L-Serine. Reaction R00945 (LGH83_03135), as in step 1 of module M00140.
Step 2: L-Serine <=> Hydroxypyruvate. Reaction R00588. No gene is listed for this step.
Step 3: Hydroxypyruvate <=> D-Glycerate. D-Glycerate + NAD+ <=> Hydroxypyruvate + NADH + H+ (R01388, EC 1.1.1.26, 1.1.1.81). Catalysed by glyoxylate reductase: LGH83_09070; glyoxylate/hydroxypyruvate reductase: LGH83_07890.
Step 4: D-Glycerate <=> 2-Phospho-D-glycerate. D-Glycerate + ATP <=> 2-Phospho-D-glycerate + ADP (R08572, EC 2.7.1.165). Catalysed by glycerate 2-kinase: LGH83_08205.
Step 5: 2-Phospho-D-glycerate <=> Phosphoenolpyruvate. Reaction R00658 (eno), as in step 5 of module M00002.
Step 6: Phosphoenolpyruvate <=> Oxaloacetate. Orthophosphate + Oxaloacetate <=> H2O + Phosphoenolpyruvate + CO2 (R00345, EC 4.1.1.31). Catalysed by phosphoenolpyruvate carboxylase: ppc (LGH83_19805).
Step 7: Oxaloacetate <=> (S)-Malate. Reaction R00342 (mdh), as in step 10 of module M00009.
Step 8: (S)-Malate <=> L-Malyl-CoA. Reaction R01256. No gene is listed for this step.
Step 9: L-Malyl-CoA <=> Glyoxylate. Reaction R00473. No gene is listed for this step.
Step 10: Glyoxylate <=> Glycine. Reaction R00588. No gene is listed for this step.

[De novo pyrimidine biosynthesis, glutamine (+ PRPP) => UMP (module M00051, partly present)]
Step 1: L-Glutamine <=> Carbamoyl phosphate. 2 ATP + L-Glutamine + HCO3- + H2O <=> 2 ADP + Orthophosphate + L-Glutamate + Carbamoyl phosphate (R00575, EC 6.3.5.5). Catalysed by carbamoyl-phosphate synthase large subunit: carB (LGH83_10345); carbamoyl-phosphate synthase small subunit: carA (LGH83_13290).
Step 2: Carbamoyl phosphate <=> N-Carbamoyl-L-aspartate. Carbamoyl phosphate + L-Aspartate <=> Orthophosphate + N-Carbamoyl-L-aspartate (R01397, EC 2.1.3.2). Catalysed by aspartate carbamoyltransferase catalytic subunit: LGH83_03480.
Step 3: N-Carbamoyl-L-aspartate <=> (S)-Dihydroorotate. (S)-Dihydroorotate + H2O <=> N-Carbamoyl-L-aspartate (R01993, EC 3.5.2.3). Catalysed by dihydroorotase: LGH83_01315, pyrC (LGH83_03475), LGH83_14260.
Step 4: (S)-Dihydroorotate <=> Orotate. (S)-Dihydroorotate + Quinone <=> Orotate + Hydroquinone (R01868, EC 1.3.5.2). Catalysed by dihydroorotate dehydrogenase: LGH83_18525.
Step 5: Orotate + 5-Phospho-alpha-D-ribose 1-diphosphate <=> Orotidine 5'-phosphate. Orotidine 5'-phosphate + Diphosphate <=> Orotate + 5-Phospho-alpha-D-ribose 1-diphosphate (R01870, EC 2.4.2.10). Catalysed by orotate phosphoribosyltransferase: pyrE (LGH83_04040).
Step 6: Orotidine 5'-phosphate <=> UMP. Orotidine 5'-phosphate <=> UMP + CO2 (R00965, EC 4.1.1.23). Catalysed by orotidine-5'-phosphate decarboxylase: pyrF (LGH83_06690).

[Pyrimidine deoxyribonucleotide biosynthesis, UDP => dTTP (module M00938, partly present)]
Step 1: UDP <=> dUDP. Reaction R02018 (LGH83_02495), as in step 7 of module M00053.
Step 2: dUDP <=> dUTP. Reaction R02331 (ndk), as in step 8 of module M00053.
Step 3: dUTP <=> dUMP. dUTP + H2O <=> dUMP + Diphosphate (R02100, EC 3.6.1.23). Catalysed by dUTP diphosphatase: dut (LGH83_18695).
Step 4: dUMP <=> dTMP. dUMP + 5,10-Methylenetetrahydrofolate <=> Dihydrofolate + dTMP (R02101, EC 2.1.1.45). Catalysed by thymidylate synthase: LGH83_13740.
Step 5: dTMP <=> dTDP. ATP + dTMP <=> ADP + dTDP (R02094, EC 2.7.4.9). Catalysed by dTMP kinase: tmk (LGH83_02315).
Step 6: dTDP <=> dTTP. ATP + dTDP <=> ADP + dTTP (R02093, EC 2.7.4.6). Catalysed by nucleoside-diphosphate kinase: ndk.

[Betaine degradation, bacteria, betaine => pyruvate (module M00975, partly present)]
Step 1: Betaine <=> N,N-Dimethylglycine. Betaine + NADH + H+ + Oxygen <=> N,N-Dimethylglycine + NAD+ + Formaldehyde + H2O (R13016, EC 1.14.13.251). Catalysed by glycine betaine monooxygenase A: LGH83_09350.
Step 2: N,N-Dimethylglycine <=> Sarcosine. N,N-Dimethylglycine + Tetrahydrofolate + Electron-transferring flavoprotein <=> Sarcosine + 5,10-Methylenetetrahydrofolate + Reduced electron-transferring flavoprotein (R01565, EC 1.5.8.4). Catalysed by dimethylglycine dehydrogenase: LGH83_00890, LGH83_07170.
Step 3: Sarcosine <=> Glycine. Sarcosine + H2O + Oxygen <=> Glycine + Formaldehyde + Hydrogen peroxide (R00610, EC 1.5.3.1). Catalysed by sarcosine oxidase: solA (LGH83_01450); sarcosine oxidase, subunit alpha: LGH83_18905; sarcosine oxidase, subunit beta: LGH83_18895; sarcosine oxidase, subunit delta: LGH83_18900; sarcosine oxidase, subunit gamma: LGH83_18910. Alternatively: Sarcosine + Tetrahydrofolate + Oxygen <=> Glycine + 5,10-Methylenetetrahydrofolate + Hydrogen peroxide (R12967, EC 1.5.3.24). Catalysed by sarcosine oxidase, subunit alpha: LGH83_18905; sarcosine oxidase, subunit beta: LGH83_18895; sarcosine oxidase, subunit delta: LGH83_18900; sarcosine oxidase, subunit gamma: LGH83_18910.
Step 4: Glycine <=> L-Serine. Reaction R00945 (LGH83_03135), as in step 1 of module M00140.
Step 5: L-Serine <=> Pyruvate. L-Serine <=> Pyruvate + Ammonia (R00220, EC 4.3.1.19). Catalysed by threonine dehydratase: LGH83_09875, ilvA (LGH83_19550).

[Ubiquinone biosynthesis, prokaryotes, chorismate (+ polyprenyl-PP) => ubiquinol (module M00117, partly present)]
Step 1: Chorismate <=> 4-Hydroxybenzoate. Reaction R01302. No gene is listed for this step.
Step 2: 4-Hydroxybenzoate + all-trans-Polyprenyl diphosphate <=> 4-Hydroxy-3-polyprenylbenzoate. all-trans-Polyprenyl diphosphate + 4-Hydroxybenzoate <=> 4-Hydroxy-3-polyprenylbenzoate + Diphosphate (R05000, EC 2.5.1.39). Catalysed by 4-hydroxybenzoate polyprenyltransferase: ubiA (LGH83_12950).
Step 3: 4-Hydroxy-3-polyprenylbenzoate <=> 2-Polyprenylphenol. Reaction R04985. No gene is listed for this step.
Step 4: 2-Polyprenylphenol <=> 2-Polyprenyl-6-hydroxyphenol. Reaction R08768. No gene is listed for this step.
Step 5: 2-Polyprenyl-6-hydroxyphenol <=> 2-Polyprenyl-6-methoxyphenol. 2-Polyprenyl-6-hydroxyphenol + S-Adenosyl-L-methionine <=> 2-Polyprenyl-6-methoxyphenol + S-Adenosyl-L-homocysteine (R08769, EC 2.1.1.222). Catalysed by 2-polyprenyl-6-hydroxyphenyl methylase / 3-demethylubiquinone-9 3-methyltransferase: ubiG (LGH83_00485).
Step 6: 2-Polyprenyl-6-methoxyphenol <=> 2-Methoxy-6-all-trans-polyprenyl-1,4-benzoquinol. 2-Polyprenyl-6-methoxyphenol + Oxygen <=> 2-Methoxy-6-all-trans-polyprenyl-1,4-benzoquinol + H2O (R12658, EC 1.14.13.-). Catalysed by 2-octaprenyl-6-methoxyphenol hydroxylase: LGH83_04325, LGH83_17385.
Step 7: 2-Methoxy-6-all-trans-polyprenyl-1,4-benzoquinol <=> 5-Methoxy-2-methyl-3-(all-trans-polyprenyl)benzene-1,4-diol. S-Adenosyl-L-methionine + 2-Methoxy-6-all-trans-polyprenyl-1,4-benzoquinol <=> S-Adenosyl-L-homocysteine + 5-Methoxy-2-methyl-3-(all-trans-polyprenyl)benzene-1,4-diol (R09737, EC 2.1.1.201). Catalysed by demethylmenaquinone methyltransferase / 2-methoxy-6-polyprenyl-1,4-benzoquinol methylase: ubiE (LGH83_18715).
Step 8: 5-Methoxy-2-methyl-3-(all-trans-polyprenyl)benzene-1,4-diol <=> 3-Demethylubiquinol. Reaction R12067. No gene is listed for this step.
Step 9: 3-Demethylubiquinol <=> Ubiquinol. S-Adenosyl-L-methionine + 3-Demethylubiquinol <=> S-Adenosyl-L-homocysteine + Ubiquinol (R12657, EC 2.1.1.64). Catalysed by 2-polyprenyl-6-hydroxyphenyl methylase / 3-demethylubiquinone-9 3-methyltransferase: ubiG.

[Pyridoxal phosphate biosynthesis, erythrose-4P => pyridoxal-P (module M00124, partly present)]
Step 1: D-Erythrose 4-phosphate <=> 4-Phospho-D-erythronate. Reaction R01825. No gene is listed for this step.
Step 2: 4-Phospho-D-erythronate <=> 2-Oxo-3-hydroxy-4-phosphobutanoate. Reaction R04210. No gene is listed for this step.
Step 3: 2-Oxo-3-hydroxy-4-phosphobutanoate <=> O-Phospho-4-hydroxy-L-threonine. O-Phospho-4-hydroxy-L-threonine + 2-Oxoglutarate <=> 2-Oxo-3-hydroxy-4-phosphobutanoate + L-Glutamate (R05085, EC 2.6.1.52). Catalysed by phosphoserine aminotransferase: LGH83_05725.
Step 4: O-Phospho-4-hydroxy-L-threonine <=> 2-Amino-3-oxo-4-phosphonooxybutyrate. O-Phospho-4-hydroxy-L-threonine + NAD+ <=> 2-Amino-3-oxo-4-phosphonooxybutyrate + NADH + H+ (R05681, EC 1.1.1.262). Catalysed by 4-hydroxythreonine-4-phosphate dehydrogenase: pdxA (LGH83_03045).
Step 5: 2-Amino-3-oxo-4-phosphonooxybutyrate <=> 3-Amino-2-oxopropyl phosphate. 2-Amino-3-oxo-4-phosphonooxybutyrate <=> 3-Amino-2-oxopropyl phosphate + CO2 (R07406, EC 1.1.1.262). Catalysed by 4-hydroxythreonine-4-phosphate dehydrogenase: pdxA.
Step 6: 3-Amino-2-oxopropyl phosphate <=> Pyridoxine phosphate. 3-Amino-2-oxopropyl phosphate + 1-Deoxy-D-xylulose 5-phosphate <=> Pyridoxine phosphate + Orthophosphate + 2 H2O (R05838, EC 2.6.99.2). Catalysed by pyridoxine 5-phosphate synthase: LGH83_04035.
Step 7: Pyridoxine phosphate <=> Pyridoxal phosphate. Pyridoxine phosphate + Oxygen <=> Hydrogen peroxide + Pyridoxal phosphate (R00278, EC 1.4.3.5). Catalysed by pyridoxamine 5'-phosphate oxidase: pdxH (LGH83_01360).

[Thiamine biosynthesis, prokaryotes, AIR (+ DXP/glycine) => TMP/TPP (module M00895, partly present)]
Step 1: Sulfur-carrier protein <=> Adenylyl-[sulfur-carrier protein]. Reaction R07459. No gene is listed for this step.
Step 2: Adenylyl-[sulfur-carrier protein] <=> Thiocarboxy-[sulfur-carrier protein]. Reaction R07461. No gene is listed for this step.
Step 3: New starting compound: Glycine <=> Iminoglycine. Glycine + Oxygen <=> Iminoglycine + Hydrogen peroxide (R07463, EC 1.4.3.19). Catalysed by glycine oxidase: thiO (LGH83_01750).
Step 4: 1-Deoxy-D-xylulose 5-phosphate + Iminoglycine + Thiocarboxy-[sulfur-carrier protein] <=> 2-[(2R,5Z)-2-Carboxy-4-methylthiazol-5(2H)-ylidene]ethyl phosphate. 1-Deoxy-D-xylulose 5-phosphate + Iminoglycine + Thiocarboxy-[sulfur-carrier protein] <=> 2-[(2R,5Z)-2-Carboxy-4-methylthiazol-5(2H)-ylidene]ethyl phosphate + Sulfur-carrier protein + 2 H2O (R10247, EC 2.8.1.10). Catalysed by thiazole synthase: LGH83_01760.
Step 5: 2-[(2R,5Z)-2-Carboxy-4-methylthiazol-5(2H)-ylidene]ethyl phosphate <=> 2-(2-Carboxy-4-methylthiazol-5-yl)ethyl phosphate. Reaction R09977. No gene is listed for this step.
Step 6: New starting compound: Aminoimidazole ribotide <=> 4-Amino-2-methyl-5-(phosphooxymethyl)pyrimidine. Reaction R03472. No gene is listed for this step.
Step 7: 4-Amino-2-methyl-5-(phosphooxymethyl)pyrimidine <=> 4-Amino-5-hydroxymethyl-2-methylpyrimidine diphosphate. Reaction R04509 (thiD), as in step 3 of module M00899.
Step 8: 4-Amino-5-hydroxymethyl-2-methylpyrimidine diphosphate + 2-(2-Carboxy-4-methylthiazol-5-yl)ethyl phosphate <=> Thiamin monophosphate. 4-Amino-5-hydroxymethyl-2-methylpyrimidine diphosphate + 2-(2-Carboxy-4-methylthiazol-5-yl)ethyl phosphate <=> Thiamin monophosphate + Diphosphate + CO2 (R10712, EC 2.5.1.3). Catalysed by thiamine-phosphate pyrophosphorylase: LGH83_01765, thiE, LGH83_09785.
Step 9: Thiamin monophosphate <=> Thiamin diphosphate. ATP + Thiamin monophosphate <=> ADP + Thiamin diphosphate (R00617, EC 2.7.4.16). Catalysed by thiamine-monophosphate kinase: thiL (LGH83_02095).

[NAD biosynthesis, aspartate => quinolinate => NAD (module M00115, partly present)]
Step 1: L-Aspartate <=> Iminoaspartate. L-Aspartate + NAD+ <=> Iminoaspartate + NADH + H+ (R07410, EC 1.4.1.21). Catalysed by aspartate dehydrogenase: LGH83_08570. Alternatively: L-Aspartate + NADP+ <=> Iminoaspartate + NADPH + H+ (R07407, EC 1.4.1.21). Catalysed by aspartate dehydrogenase: LGH83_08570.
